KBase model GCF_000023905.1: Nicotinate and nicotinamide metabolism
Organism: Leptotrichia buccalis C-1013-b
13 reactions and 9 genes.
The model file names no subsystems; reactions are grouped by the subsystem or pathway that their identifiers have in BiGG, VMH, KEGG or MetaCyc, so a group may be only a fragment of its pathway.

1. ATP:NAD+ 2'-phosphotransferase, EC 2.7.1.23
   ATP + NAD <-> NADP + ADP + H+  (cytosol)
   Genes: LEBU_RS02450
   KEGG R00104

2. glycerone phosphate:iminosuccinate alkyltransferase (cyclizing), EC 2.5.1.72
   Glycerone-phosphate + Iminoaspartate -> 2 H2O + Phosphate + Quinolinate  (cytosol)
   KEGG R04292

3. Nicotinate-nucleotide:pyrophosphate phosphoribosyltransferase (carboxylating), EC 2.4.2.19
   H+ + PRPP + Quinolinate -> CO2 + PPi + Nicotinate ribonucleotide  (cytosol)
   KEGG R03348

4. Nicotinate D-ribonucleotide phosphohydrolase, EC 3.1.3.5
   H2O + Nicotinate ribonucleotide -> Phosphate + Nicotinate D-ribonucleoside  (cytosol)
   Genes: LEBU_RS09735 and LEBU_RS09725
   KEGG R03346

5. Nicotinate D-ribonucleoside:orthophosphate ribosyltransferase, EC 2.4.2.1
   Phosphate + Nicotinate D-ribonucleoside <-> H+ + Niacin + Ribose 1-phosphate  (cytosol)
   Genes: LEBU_RS04940
   KEGG R02295

6. Nicotinate D-ribonucleotide:diphosphate phosphoribosyltransferase, EC 2.4.2.11
   PPi + Nicotinate ribonucleotide <-> PRPP + Niacin  (cytosol)
   Genes: LEBU_RS08805
   KEGG R01724

7. nicotinamide-D-ribonucleotide:diphosphate phospho-alpha-D-ribosyltransferase, EC 2.4.2.12
   PPi + Nicotinamide ribonucleotide <-> PRPP + Nicotinamide  (cytosol)
   Genes: LEBU_RS06860
   KEGG R01271

8. N-Ribosylnicotinamide:orthophosphate ribosyltransferase, EC 2.4.2.1
   Phosphate + N-Ribosylnicotinamide <-> H+ + Nicotinamide + Ribose 1-phosphate  (cytosol)
   Genes: LEBU_RS04940
   KEGG R02294

9. ATP:nicotinamide-nucleotide adenylyltransferase, EC 2.7.7.1, 2.7.7.18
   ATP + Nicotinate ribonucleotide -> PPi + Deamido-NAD  (cytosol)
   KEGG R03005

10. deamido-NAD+:ammonia ligase (AMP-forming), EC 6.3.1.5, 6.3.5.1
   ATP + NH3 + Deamido-NAD -> NAD + PPi + AMP + 2 H+  (cytosol)
   Genes: LEBU_RS08800
   KEGG R00189

11. Nicotinamide ribonucleotide phosphohydrolase, EC 3.1.3.5
   H2O + Nicotinamide ribonucleotide -> Phosphate + N-Ribosylnicotinamide  (cytosol)
   Genes: LEBU_RS09735 and LEBU_RS09725
   KEGG R02323

12. ATP:N-ribosylnicotinamide 5'-phosphotransferase, EC 2.7.1.22
   ATP + N-Ribosylnicotinamide <-> ADP + H+ + Nicotinamide ribonucleotide  (cytosol)
   Genes: LEBU_RS09595 and LEBU_RS09205
   KEGG R02324

13. ATP:nicotinamide-nucleotide adenylyltransferase, EC 2.7.7.1, 2.7.7.18
   ATP + Nicotinamide ribonucleotide <-> NAD + PPi  (cytosol)
   Genes: LEBU_RS09595 and LEBU_RS09205
   KEGG R00137

Genes: LEBU_RS09735, LEBU_RS09725, LEBU_RS06860, LEBU_RS04940, LEBU_RS09595, LEBU_RS09205, LEBU_RS08805, LEBU_RS02450, LEBU_RS08800